93061.132 (emmamglass/PATHGENN): Methane metabolism
Organism: Staphylococcus aureus subsp. aureus NCTC 8325
11 reactions and 11 genes.
The model file names no subsystems; reactions are grouped by the subsystem or pathway that their identifiers have in BiGG, VMH, KEGG or MetaCyc, so a group may be only a fragment of its pathway.
The model names genes by KEGG entries, such as msi:Msm_0974. These are probably homologs, not this organism's own genes.

1. (2S)-Lactyl-2-Diphospho-5'-Guanosine:7,8-Didemethyl-8-Hydroxy-5-Deazariboflavin Lactylphosphotransferase, EC 2.7.8.28
   7,8-didemethyl-8-hydroxy-5-deazariboflavin + lactyl-(2)-diphospho-(5')-guanosine → 10-[(2S,3S,4R)-5-{[(1S)-1-carboxylatoethyl phosphonato]oxy}-2,3,4-trihydroxypentyl]-8-hydroxy- 2,4-dioxo-2H,3H,4H,10H-pyrimido[4,5-b]quinolin-3-ide + H+ + GMP  (cytosol)
   Genes: msi:Msm_0974

2. L-glutamate:coenzyme F420-0 ligase (GDP-forming), EC 6.3.2.31
   L-Glutamate + GTP + 10-[(2S,3S,4R)-5-{[(1S)-1-carboxylatoethyl phosphonato]oxy}-2,3,4-trihydroxypentyl]-8-hydroxy- 2,4-dioxo-2H,3H,4H,10H-pyrimido[4,5-b]quinolin-3-ide → Coenzyme F420-1 + Phosphate + GDP + H+  (cytosol)
   Genes: sauo:BV401_19200

3. L-glutamate:coenzyme F420-1 ligase (GDP-forming), EC 6.3.2.34
   Coenzyme F420-1 + L-Glutamate + GTP → Coenzyme F420 + Phosphate + GDP + H+  (cytosol)
   Genes: sauo:BV401_19200

4. S-FORMYLGLUTATHIONE-HYDROLASE-RXN, EC 3.1.2.12
   S-Formylglutathione + H2O ⇌ GSH + Formate + H+  (cytosol)
   Genes: elo:EC042_0392

5. rxn07849, EC 1.2.99.5
   Formylmethanofuran + H2O ⇌ Methanofuran + Formate  (cytosol)
   Genes: mhi:Mhar_0798

6. 5,10-methylenetetrahydromethanopterin:glycine hydroxymethyltransferase, EC 2.1.2.-, 2.1.2.1
   H4MPT + L-Serine ⇌ 5,10-Methylenetetrahydromethanopterin + H2O + Glycine  (cytosol)
   Genes: sau:SA1915

7. Fructose-Bisphosphate Aldolase, Putative, EC 4.1.2.13
   Glycerone-phosphate + Glyceraldehyde3-phosphate ⇌ D-fructose-1,6-bisphosphate  (cytosol)
   Genes: sac:SACOL2622 or sau:SA1927

8. Phosphofructokinase, EC 2.7.1.11
   ATP + D-fructose-6-phosphate ⇌ ADP + H+ + D-fructose-1,6-bisphosphate  (cytosol)
   Genes: sah:SaurJH1_1789

9. Fructose-1,6-Bisphosphatase, Putative / D-Fructose-1,6-Bisphosphate 1-Phosphohydrolase, Putative / Fbpase, Putative, EC 3.1.3.11
   H2O + D-fructose-1,6-bisphosphate ⇌ Phosphate + D-fructose-6-phosphate  (cytosol)
   Genes: sac:SACOL2527

10. D-Arabino-Hex-3-Ulose-6-Phosphate Isomerase, EC 5.3.1.27
   D-arabino-6-Phospho-hex-3-ulose ⇌ D-fructose-6-phosphate  (cytosol)
   Genes: sau:SA0529

11. Methylamine:L-glutamate N-methyltransferase, EC 2.1.1.21
   Methanamine + L-Glutamate ⇌ N-Methyl-L-glutamate + NH3  (cytosol)
   Genes: gah:GAH_01669